alpha-Linolenic acid metabolism - Serratia sp. AS13
KEGG pathway sra00592
Organism: Serratia sp. AS13 (Prokaryotes > Bacteria > Enterobacteria > Serratia)
Derived from the reference map by orthology, which does not show that the pathway is active here.
Class: Metabolism > Lipid metabolism

[Reactions]
  3-Oxo-OPC8-CoA => OPC6-CoA. OPC6-CoA + Acetyl-CoA <=> CoA + 3-Oxo-OPC8-CoA (R07891, EC 2.3.1.16). Catalysed by acetyl-CoA acyltransferase: SerAS13_0215, SerAS13_3572.
  3-Oxo-OPC6-CoA => OPC4-CoA. OPC4-CoA + Acetyl-CoA <=> CoA + 3-Oxo-OPC6-CoA (R07895, EC 2.3.1.16). Catalysed by acetyl-CoA acyltransferase: SerAS13_0215, SerAS13_3572.
  3-Oxo-OPC4-CoA => (+)-7-Isojasmonic acid CoA. (+)-7-Isojasmonic acid CoA + Acetyl-CoA <=> CoA + 3-Oxo-OPC4-CoA (R07899, EC 2.3.1.16). Catalysed by acetyl-CoA acyltransferase: SerAS13_0215, SerAS13_3572.
  Phosphatidylcholine => (9Z,12Z,15Z)-Octadecatrienoic acid. Phosphatidylcholine + H2O <=> 1-Acyl-sn-glycero-3-phosphocholine + (9Z,12Z,15Z)-Octadecatrienoic acid (R07859, EC 3.1.1.4). Catalysed by phospholipase A1/A2: SerAS13_0152.
  Phosphatidylcholine => (9Z,12Z,15Z)-Octadecatrienoic acid. Phosphatidylcholine + H2O <=> 2-Acyl-sn-glycero-3-phosphocholine + (9Z,12Z,15Z)-Octadecatrienoic acid (R07860, EC 3.1.1.32). Catalysed by phospholipase A1/A2: SerAS13_0152.
